A KEGG organism pathway
Organism: Salmonella enterica subsp. enterica serovar Tennessee (Prokaryotes > Bacteria > Enterobacteria > Salmonella)
Genes are placed on KEGG's reference pathway by orthology. The organism may not use every step.

Reaction sequence 1:
1) Chorismate <=> Isochorismate (R01717, EC 5.4.4.2). Catalysed by isochorismate synthase: SEET0819_09940; menaquinone-specific isochorismate synthase: SEET0819_18640.
2) Isochorismate => 2-Succinyl-5-enolpyruvyl-6-hydroxy-3-cyclohexene-1-carboxylate. Isochorismate + 2-Oxoglutarate <=> 2-Succinyl-5-enolpyruvyl-6-hydroxy-3-cyclohexene-1-carboxylate + CO2 (R08165, EC 2.2.1.9). Catalysed by 2-succinyl-5-enolpyruvyl-6-hydroxy-3-cyclohexene-1-carboxylate synthase: SEET0819_18635.
3) 2-Succinyl-5-enolpyruvyl-6-hydroxy-3-cyclohexene-1-carboxylate => (1R,6R)-6-Hydroxy-2-succinylcyclohexa-2,4-diene-1-carboxylate. 2-Succinyl-5-enolpyruvyl-6-hydroxy-3-cyclohexene-1-carboxylate <=> (1R,6R)-6-Hydroxy-2-succinylcyclohexa-2,4-diene-1-carboxylate + Pyruvate (R08166, EC 4.2.99.20). Catalysed by 2-succinyl-6-hydroxy-2,4-cyclohexadiene-1-carboxylate synthase: SEET0819_18630.
4) (1R,6R)-6-Hydroxy-2-succinylcyclohexa-2,4-diene-1-carboxylate => 2-Succinylbenzoate. 2-Succinylbenzoate + H2O <=> (1R,6R)-6-Hydroxy-2-succinylcyclohexa-2,4-diene-1-carboxylate (R04031, EC 4.2.1.113). Catalysed by o-succinylbenzoate synthase: SEET0819_18620.
5) 2-Succinylbenzoate => 2-Succinylbenzoyl-CoA. ATP + 2-Succinylbenzoate + CoA <=> AMP + Diphosphate + 2-Succinylbenzoyl-CoA (R04030, EC 6.2.1.26). Catalysed by o-succinylbenzoate---CoA ligase: SEET0819_18615.
6) 2-Succinylbenzoyl-CoA <=> 1,4-Dihydroxy-2-naphthoyl-CoA. 2-Succinylbenzoyl-CoA <=> 1,4-Dihydroxy-2-naphthoyl-CoA + H2O (R07263, EC 4.1.3.36). Catalysed by naphthoate synthase: SEET0819_18625.
7) 1,4-Dihydroxy-2-naphthoyl-CoA => 1,4-Dihydroxy-2-naphthoate. 1,4-Dihydroxy-2-naphthoyl-CoA + H2O <=> 1,4-Dihydroxy-2-naphthoate + CoA (R07262, EC 3.1.2.28). Catalysed by 1,4-dihydroxy-2-naphthoyl-CoA hydrolase: SEET0819_13470.
8) 1,4-Dihydroxy-2-naphthoate + all-trans-Polyprenyl diphosphate => Demethylmenaquinol. all-trans-Polyprenyl diphosphate + 1,4-Dihydroxy-2-naphthoate <=> Demethylmenaquinol + Diphosphate + CO2 (R10757, EC 2.5.1.74). Catalysed by 1,4-dihydroxy-2-naphthoate polyprenyltransferase: SEET0819_04295.
9) Demethylmenaquinol => Menaquinol. Demethylmenaquinol + S-Adenosyl-L-methionine <=> Menaquinol + S-Adenosyl-L-homocysteine (R09736, EC 2.1.1.163). Catalysed by demethylmenaquinone methyltransferase / 2-methoxy-6-polyprenyl-1,4-benzoquinol methylase: ubiE (SEET0819_03690).

Reaction sequence 2:
1) Chorismate <=> 4-Hydroxybenzoate. 4-Hydroxybenzoate + Pyruvate <=> Chorismate (R01302, EC 4.1.3.40). Catalysed by chorismate lyase: ubiC (SEET0819_04980).
2) 4-Hydroxybenzoate + all-trans-Polyprenyl diphosphate => 4-Hydroxy-3-polyprenylbenzoate. all-trans-Polyprenyl diphosphate + 4-Hydroxybenzoate <=> 4-Hydroxy-3-polyprenylbenzoate + Diphosphate (R05000, EC 2.5.1.39). Catalysed by 4-hydroxybenzoate polyprenyltransferase: ubiA (SEET0819_04985).
3) 4-Hydroxy-3-polyprenylbenzoate => 2-Polyprenylphenol. 2-Polyprenylphenol + CO2 <=> 4-Hydroxy-3-polyprenylbenzoate (R04985, EC 4.1.1.98). Catalysed by 4-hydroxy-3-polyprenylbenzoate decarboxylase: SEET0819_03730; flavin prenyltransferase: SEET0819_18875, SEET0819_21440.
4) 2-Polyprenylphenol => 2-Polyprenyl-6-hydroxyphenol. 2-Polyprenylphenol + NADPH + H+ + Oxygen <=> 2-Polyprenyl-6-hydroxyphenol + NADP+ + H2O (R08768, EC 1.14.13.240). Catalysed by 2-polyprenylphenol 6-hydroxylase: SEET0819_22260.
5) 2-Polyprenyl-6-hydroxyphenol => 2-Polyprenyl-6-methoxyphenol. 2-Polyprenyl-6-hydroxyphenol + S-Adenosyl-L-methionine <=> 2-Polyprenyl-6-methoxyphenol + S-Adenosyl-L-homocysteine (R08769, EC 2.1.1.222). Catalysed by 2-polyprenyl-6-hydroxyphenyl methylase / 3-demethylubiquinone-9 3-methyltransferase: SEET0819_18470.
6) 2-Polyprenyl-6-methoxyphenol => 2-Methoxy-6-all-trans-polyprenyl-1,4-benzoquinol. 2-Polyprenyl-6-methoxyphenol + Oxygen <=> 2-Methoxy-6-all-trans-polyprenyl-1,4-benzoquinol + H2O (R12658, EC 1.14.13.-). Catalysed by 2-octaprenyl-6-methoxyphenol hydroxylase: SEET0819_22265.
7) 2-Methoxy-6-all-trans-polyprenyl-1,4-benzoquinol => 5-Methoxy-2-methyl-3-(all-trans-polyprenyl)benzene-1,4-diol. S-Adenosyl-L-methionine + 2-Methoxy-6-all-trans-polyprenyl-1,4-benzoquinol <=> S-Adenosyl-L-homocysteine + 5-Methoxy-2-methyl-3-(all-trans-polyprenyl)benzene-1,4-diol (R09737, EC 2.1.1.201). Catalysed by demethylmenaquinone methyltransferase / 2-methoxy-6-polyprenyl-1,4-benzoquinol methylase: ubiE.
8) 5-Methoxy-2-methyl-3-(all-trans-polyprenyl)benzene-1,4-diol => 3-Demethylubiquinol. 5-Methoxy-2-methyl-3-(all-trans-polyprenyl)benzene-1,4-diol + Reduced acceptor + Oxygen <=> 3-Demethylubiquinol + Acceptor + H2O (R12067, EC 1.14.99.60). Catalysed by 3-demethoxyubiquinol 3-hydroxylase: ubiF (SEET0819_10325).
9) 3-Demethylubiquinol => Ubiquinol. S-Adenosyl-L-methionine + 3-Demethylubiquinol <=> S-Adenosyl-L-homocysteine + Ubiquinol (R12657, EC 2.1.1.64). Catalysed by 2-polyprenyl-6-hydroxyphenyl methylase / 3-demethylubiquinone-9 3-methyltransferase: SEET0819_18470.

Reaction sequence 3:
1) Chorismate <=> 4-Hydroxybenzoate. Reaction R01302 (ubiC), as in step 1 of reaction sequence 2.
2) 4-Hydroxybenzoate + all-trans-Polyprenyl diphosphate => 4-Hydroxy-3-polyprenylbenzoate. Reaction R05000 (ubiA), as in step 2 of reaction sequence 2.
3) 4-Hydroxy-3-polyprenylbenzoate => 2-Polyprenylphenol. Reaction R04985 (SEET0819_03730, SEET0819_18875, SEET0819_21440), as in step 3 of reaction sequence 2.
4) 2-Polyprenylphenol => 2-Polyprenyl-6-hydroxyphenol. 2-Polyprenylphenol + Prephenate + Acceptor <=> 2-Polyprenyl-6-hydroxyphenol + Phenylpyruvate + CO2 + Reduced acceptor (R13439, EC 1.97.1.15). Catalysed by 2-(all-trans-polyprenyl)phenol 6-hydroxylase (prephenate) UbiU: SEET0819_23350; 2-(all-trans-polyprenyl)phenol 6-hydroxylase (prephenate) UbiV: SEET0819_23355.
5) 2-Polyprenyl-6-hydroxyphenol => 2-Polyprenyl-6-methoxyphenol. Reaction R08769 (SEET0819_18470), as in step 5 of reaction sequence 2.
6) 2-Polyprenyl-6-methoxyphenol => 2-Methoxy-6-all-trans-polyprenyl-1,4-benzoquinol. 2-Polyprenyl-6-methoxyphenol + Prephenate + Acceptor <=> 2-Methoxy-6-all-trans-polyprenyl-1,4-benzoquinol + Phenylpyruvate + CO2 + Reduced acceptor (R13440, EC 1.97.1.15). Catalysed by 2-(all-trans-polyprenyl)phenol 6-hydroxylase (prephenate) UbiU: SEET0819_23350; 2-(all-trans-polyprenyl)phenol 6-hydroxylase (prephenate) UbiV: SEET0819_23355.
7) 2-Methoxy-6-all-trans-polyprenyl-1,4-benzoquinol => 5-Methoxy-2-methyl-3-(all-trans-polyprenyl)benzene-1,4-diol. Reaction R09737 (ubiE), as in step 7 of reaction sequence 2.
8) 5-Methoxy-2-methyl-3-(all-trans-polyprenyl)benzene-1,4-diol => 3-Demethylubiquinol. 5-Methoxy-2-methyl-3-(all-trans-polyprenyl)benzene-1,4-diol + Prephenate + Acceptor <=> 3-Demethylubiquinol + Phenylpyruvate + CO2 + Reduced acceptor (R13441, EC 1.97.1.15). Catalysed by 2-(all-trans-polyprenyl)phenol 6-hydroxylase (prephenate) UbiU: SEET0819_23350; 2-(all-trans-polyprenyl)phenol 6-hydroxylase (prephenate) UbiV: SEET0819_23355.
9) 3-Demethylubiquinol => Ubiquinol. Reaction R12657 (SEET0819_18470), as in step 9 of reaction sequence 2.

Further reactions:
- Phylloquinone => Phylloquinol. Phylloquinone + NADH + H+ <=> Phylloquinol + NAD+ (R03816, EC 1.6.5.2). Catalysed by NAD(P)H dehydrogenase (quinone): SEET0819_12250; NAD(P)H dehydrogenase (quinone): SEET0819_05875.
- Links 2-Polyprenyl-3-methyl-6-methoxy-1,4-benzoquinone and 2-Polyprenyl-3-methyl-5-hydroxy-6-methoxy-1,4-benzoquinone. 2-Polyprenyl-3-methyl-6-methoxy-1,4-benzoquinone + Reduced acceptor + Oxygen <=> 2-Polyprenyl-3-methyl-5-hydroxy-6-methoxy-1,4-benzoquinone + Acceptor + H2O (R08775, EC 1.14.13.-). Catalysed by 3-demethoxyubiquinol 3-hydroxylase: ubiF.
- Menaquinone => Menaquinol. Menaquinone + H+ + NADH <=> Menaquinol + NAD+ (R02964, EC 1.6.5.2). Catalysed by NAD(P)H dehydrogenase (quinone): SEET0819_12250; NAD(P)H dehydrogenase (quinone): SEET0819_05875.
- 2-Polyprenyl-6-methoxyphenol + Oxygen <=> 2-Polyprenyl-6-methoxy-1,4-benzoquinone + H2O (R08773, EC 1.14.13.-). Catalysed by 2-octaprenyl-6-methoxyphenol hydroxylase: SEET0819_22265.
- 2-Polyprenyl-6-methoxy-1,4-benzoquinone + S-Adenosyl-L-methionine <=> 2-Polyprenyl-3-methyl-6-methoxy-1,4-benzoquinone + S-Adenosyl-L-homocysteine (R08774). Catalysed by demethylmenaquinone methyltransferase / 2-methoxy-6-polyprenyl-1,4-benzoquinol methylase: ubiE.

Other genes on the map:
- SEET0819_23345: hypothetical protein [K24843]

Compounds on the reference map, across all species:
L-Tyrosine; 4-Hydroxybenzoate; p-Coumaroyl-CoA; Chorismate; Geranyl diphosphate; Geranylgeranyl diphosphate; Ubiquinol; trans-Cinnamate; Homogentisate; 4-Coumarate; Menaquinone; Isochorismate; 3-(4-Hydroxyphenyl)pyruvate; Phylloquinone; alpha-Tocopherol; gamma-Tocopherol; 2-Succinylbenzoate; 4-Hydroxybenzoyl-CoA; 2-Succinylbenzoyl-CoA; Phylloquinol; 1,4-Dihydroxy-2-naphthoate; (R)-3-(4-Hydroxyphenyl)lactate; 4-(beta-D-Glucosyloxy)benzoate; all-trans-Nonaprenyl diphosphate; Phytyl diphosphate; 2-Polyprenylphenol; (1R,6R)-6-Hydroxy-2-succinylcyclohexa-2,4-diene-1-carboxylate; Menaquinol; all-trans-Polyprenyl diphosphate; 4-Hydroxy-3-polyprenylbenzoate; Vitamin K1 epoxide; Spirodilactone; Geranylhydroquinone; 2-Phytyl-1,4-naphthoquinone; delta-Tocopherol; beta-Tocopherol; alpha-Tocotrienol; beta-Tocotrienol; gamma-Tocotrienol; delta-Tocotrienol; 1,4-Dihydroxy-2-naphthoyl-CoA; 2-Methyl-6-phytylquinol; 2,3-Dimethyl-5-phytylquinol; 2-Succinyl-5-enolpyruvyl-6-hydroxy-3-cyclohexene-1-carboxylate; Plastoquinol-9; Futalosine; Dehypoxanthine futalosine; Cyclic dehypoxanthine futalosine; 1,4-Dihydroxy-6-naphthoate; Shikonin; 2-Polyprenyl-6-hydroxyphenol; 2-Polyprenyl-6-methoxyphenol; 3,4-Dihydroxy-5-polyprenylbenzoate; 3-Methoxy-4-hydroxy-5-polyprenylbenzoate; 2-Methyl-6-solanyl-1,4-benzoquinol; Geranyl-hydroxybenzoate; 3''-Hydroxy-geranylhydroquinone; Deoxyshikonin; Dihydroechinofuran; Dihydroshikonofuran; Demethylmenaquinol; 2-Methoxy-6-all-trans-polyprenyl-1,4-benzoquinol; 5-Methoxy-2-methyl-3-(all-trans-polyprenyl)benzene-1,4-diol; 2,3-Epoxymenaquinone; 6-Geranylgeranyl-2-methylbenzene-1,4-diol; 6-Geranylgeranyl-2,3-dimethylbenzene-1,4-diol; 3-[(1-Carboxyvinyl)oxy]benzoate; 6-Amino-6-deoxyfutalosine; Demethylphylloquinol; 3-Demethylubiquinol; 2-Carboxy-1,4-naphthoquinone

Name of this pathway: Ubiquinone and other terpenoid-quinone biosynthesis - Salmonella enterica subsp. enterica serovar Tennessee
KEGG pathway senc00130
Class: Metabolism > Metabolism of cofactors and vitamins

Ubiquinone (UQ), also called coenzyme Q, and plastoquinone (PQ) are electron carriers in oxidative phosphorylation and photosynthesis, respectively. The quinoid nucleus of ubiquinone is derived from the shikimate pathway; 4-hydroxybenzoate is directly formed from chorismate in bacteria, while it can be formed from either chorismate or tyrosine in yeast. The following biosynthesis of terpenoid moiety involves reactions of prenylation, decarboxylation, and three hydroxylations alternating with three methylations. The order of these reactions are somewhat different between bacteria and yeast. Phylloquinone (vitamin K1), menaquinone (vitamin K2), and tocopherol (vitamin E) are fat-soluble vitamins. Phylloquinone is a compound present in all photosynthetic plants serving as a cofactor for photosystem I-mediated electron transport. Menaquinone is an obligatory component of the electron-transfer pathway in bacteria.

Modules complete in this genome:
- Menaquinone biosynthesis, chorismate (+ polyprenyl-PP) => menaquinol (M00116)
- Ubiquinone biosynthesis, prokaryotes, chorismate (+ polyprenyl-PP) => ubiquinol (M00117)
- Ubiquinone biosynthesis, O2-independent, prokaryotes, chorismate (+ polyprenyl-PP) => ubiquinol (M00989)

Related pathways:
- Oxidative phosphorylation; Phenylalanine, tyrosine and tryptophan biosynthesis; Terpenoid backbone biosynthesis
